One subsystem of Path2Models BMID000000140899, a genome-scale metabolic model of Streptococcus suis (strain SC84): 30 reactions and 37 genes.
The model assigns no subsystems; reactions are grouped by the KEGG pathway of their KEGG reaction, so a group may be only a fragment of its pathway. Arrows are two-way because the pipeline did not curate directions.

1. Acetyl-CoA:acetyl-CoA C-acetyltransferase, EC 2.3.1.16, 2.3.1.9
   CoA + acetoacetyl-CoA(4-) <-> 2 acetyl-CoA(4-)  (intracellular)
   Genes: SSUSC84_1481

2. acetyl-CoA:enzyme N6-(dihydrolipoyl)lysine S-acetyltransferase, EC 2.3.1.12
   dihydrolipoylprotein + acetyl-CoA(4-) <-> CoA + [Dihydrolipoyllysine-residue acetyltransferase] S-acetyldihydrolipoyllysine  (intracellular)
   Genes: SSUSC84_1660 or SSUSC84_1659 or SSUSC84_1661 or SSUSC84_1662

3. R03270, EC 1.2.4.1
   H(+) + [Dihydrolipoyllysine-residue acetyltransferase] S-acetyldihydrolipoyllysine + Thiamine diphosphate <-> 2-Hydroxyethyl-ThPP + Enzyme N6-(lipoyl)lysine  (intracellular)
   Genes: SSUSC84_1661 or SSUSC84_1662 or SSUSC84_1659 or SSUSC84_1660

4. pyruvate:thiamin diphosphate acetaldehydetransferase (decarboxylating), EC 1.2.4.1, 2.2.1.6, 4.1.1.1
   H(+) + H(+) + pyruvate + Thiamine diphosphate <-> CO(2) + 2-Hydroxyethyl-ThPP  (intracellular)
   Genes: SSUSC84_1661 or SSUSC84_1662 or SSUSC84_1705 or SSUSC84_1706 or SSUSC84_1659 or SSUSC84_1660 or MetaCyc_GJFC_1735_MONOMER or MetaCyc_GJFC_1736_MONOMER

5. phosphate:oxaloacetate carboxy-lyase (adding phosphate;phosphoenolpyruvate-forming), EC 4.1.1.31
   H(+) + oxaloacetate + phosphate <-> CO(2) + H2O + phosphoenolpyruvate  (intracellular)
   Genes: SSUSC84_0463

6. pyruvate:ferredoxin 2-oxidoreductase (CoA-acetylating), EC 1.2.7.-, 1.2.7.1
   H(+) + CO(2) + reduced ferredoxin + acetyl-CoA(4-) <-> CoA + oxidized ferredoxin + pyruvate  (intracellular)
   Genes: SSUSC84_0182 or SSUSC84_0633 or SSUSC84_1659 or SSUSC84_1660 or SSUSC84_1661 or SSUSC84_1662

7. (S)-Lactate:NAD+ oxidoreductase, EC 1.1.1.27
   H(+) + NADH(2-) + pyruvate <-> (S)-lactate + NAD(+)  (intracellular)
   Genes: SSUSC84_0970 or MetaCyc_GJFC_1035_MONOMER

8. (S)-Lactate:ferricytochrome-c 2-oxidoreductase, EC 1.1.2.3
   2 H(+) + pyruvate + 2 ferrocytochrome c <-> (S)-lactate + 2 ferricytochrome c  (intracellular)
   Genes: SSUSC84_0970

9. (S)-Lactate:oxaloacetate oxidoreductase, EC 1.1.99.7
   pyruvate + (S)-malate <-> (S)-lactate + oxaloacetate  (intracellular)
   Genes: SSUSC84_0970

10. ATP:oxaloacetate carboxy-lyase (transphosphorylating;phosphoenolpyruvate-forming), EC 4.1.1.49
   CO(2) + ADP + phosphoenolpyruvate <-> ATP + oxaloacetate  (intracellular)
   Genes: SSUSC84_0463

11. GTP:oxaloacetate carboxy-lyase (adding GTP;phosphoenolpyruvate-forming), EC 4.1.1.32
   H(+) + oxaloacetate + GTP <-> CO(2) + GDP(2-) + phosphoenolpyruvate  (intracellular)
   Genes: SSUSC84_0463

12. ITP:oxaloacetate carboxy-lyase (adding ITP; phosphoenolpyruvate-forming), EC 4.1.1.32, 4.1.1.49
   H(+) + CO(2) + phosphoenolpyruvate + IDP <-> ITP(3-) + oxaloacetate  (intracellular)
   Genes: SSUSC84_0463

13. (S)-malate:NAD+ oxidoreductase, EC 1.1.1.299, 1.1.1.37, 1.1.1.38
   H(+) + NADH(2-) + oxaloacetate <-> NAD(+) + (S)-malate  (intracellular)
   Genes: MetaCyc_GJFC_1035_MONOMER

14. (S)-malate hydro-lyase (fumarate-forming), EC 4.2.1.2
   H2O + fumarate(2-) <-> (S)-malate  (intracellular)

15. enzyme N6-(dihydrolipoyl)lysine:NAD+ oxidoreductase, EC 1.8.1.4
   H(+) + NADH(2-) + Enzyme N6-(lipoyl)lysine <-> dihydrolipoylprotein + NAD(+)  (intracellular)
   Genes: SSUSC84_1659 or SSUSC84_1660 or SSUSC84_1661 or SSUSC84_1662

16. acetaldehyde:NAD+ oxidoreductase (CoA-acetylating), EC 1.2.1.10
   H(+) + NADH(2-) + acetyl-CoA(4-) <-> CoA + acetaldehyde + NAD(+)  (intracellular)
   Genes: SSUSC84_0250 or MetaCyc_GJFC_288_MONOMER

17. (R)-Lactate:NAD+ oxidoreductase, EC 1.1.1.28
   H(+) + NADH(2-) + pyruvate <-> (R)-lactate + NAD(+)  (intracellular)
   Genes: MetaCyc_GJFC_658_MONOMER

18. (R)-S-Lactoylglutathione hydrolase, EC 3.1.2.6
   H(+) + (R)-lactate + glutathione <-> (R)-S-lactoylglutathionate(1-) + H2O  (intracellular)
   Genes: MetaCyc_GJFC_552_MONOMER

19. (R)-S-Lactoylglutathione methylglyoxal-lyase (isomerizing), EC 4.4.1.5
   methylglyoxal + glutathione <-> (R)-S-lactoylglutathionate(1-)  (intracellular)
   Genes: SSUSC84_1478 or MetaCyc_GJFC_1549_MONOMER

20. ATP:pyruvate 2-O-phosphotransferase, EC 2.7.1.40
   pyruvate + ATP <-> H(+) + ADP + phosphoenolpyruvate  (intracellular)
   Genes: SSUSC84_0479 or SSUSC84_0746 or MetaCyc_GJFC_540_MONOMER

21. NTP:pyruvate O2-phosphotransferase, EC 2.7.1.40
   pyruvate + ribonucleoside triphosphate <-> ribonucleoside diphosphate + phosphoenolpyruvate  (intracellular)
   Genes: SSUSC84_0479

22. ATP:pyruvate,water phosphotransferase, EC 2.7.9.2
   H2O + pyruvate + ATP <-> 2 H(+) + AMP + phosphoenolpyruvate + phosphate  (intracellular)
   Genes: SSUSC84_0479

23. Acetyl-CoA:formate C-acetyltransferase, EC 1.97.1.4, 2.3.1.54
   CoA + pyruvate <-> acetyl-CoA(4-) + formate  (intracellular)
   Genes: SSUSC84_0182 or SSUSC84_0633 or SSUSC84_1659 or SSUSC84_1660 or SSUSC84_1661 or SSUSC84_1662 or MetaCyc_GJFC_219_MONOMER or MetaCyc_GJFC_695_MONOMER

24. acetyl-CoA:3-methyl-2-oxobutanoate C-acetyltransferase (thioester-hydrolysing, carboxymethyl-forming), EC 2.3.3.13, 4.1.3.12
   H2O + acetyl-CoA(4-) + 3-methyl-2-oxobutanoate <-> H(+) + CoA + (2S)-2-isopropylmalate(2-)  (intracellular)
   Genes: SSUSC84_1763 or MetaCyc_GJFC_1837_MONOMER

25. acetyl-CoA:phosphate acetyltransferase, EC 2.3.1.8
   CoA + acetyl phosphate(2-) <-> acetyl-CoA(4-) + phosphate  (intracellular)
   Genes: SSUSC84_0956 or MetaCyc_GJFC_1021_MONOMER

26. Acetyl-CoA:carbon-dioxide ligase (ADP-forming), EC 6.4.1.2
   H(+) + malonyl-CoA(5-) + ADP + phosphate <-> acetyl-CoA(4-) + ATP + bicarbonate  (intracellular)
   Genes: SSUSC84_1622 or SSUSC84_1623 or SSUSC84_1624 or SSUSC84_1626

27. ATP:acetate phosphotransferase, EC 2.7.2.1, 2.7.2.15
   acetyl phosphate(2-) + ADP <-> acetate + ATP  (intracellular)
   Genes: SSUSC84_0129 or MetaCyc_GJFC_166_MONOMER

28. Acetyl phosphate phosphohydrolase, EC 3.6.1.7
   H2O + acetyl phosphate(2-) <-> H(+) + acetate + phosphate  (intracellular)
   Genes: SSUSC84_1550

29. diphosphate:acetate phosphotransferase, EC 2.7.2.12
   acetyl phosphate(2-) + phosphate <-> diphosphate(3-) + acetate  (intracellular)
   Genes: SSUSC84_0129

30. Succinate:ubiquinone oxidoreductase, EC 1.3.5.1
   succinate(2-) + Ubiquinone <-> Ubiquinol + fumarate(2-)  (intracellular)
   Genes: SSUSC84_1951

Genes: SSUSC84_1661, SSUSC84_1662, SSUSC84_1705, SSUSC84_1706, SSUSC84_1659, SSUSC84_1660, MetaCyc_GJFC_1735_MONOMER, MetaCyc_GJFC_1736_MONOMER, SSUSC84_0970, MetaCyc_GJFC_1035_MONOMER, SSUSC84_0479, SSUSC84_0746, MetaCyc_GJFC_540_MONOMER, SSUSC84_1481, SSUSC84_1763, MetaCyc_GJFC_1837_MONOMER, SSUSC84_0250, MetaCyc_GJFC_288_MONOMER, SSUSC84_0956, MetaCyc_GJFC_1021_MONOMER, SSUSC84_0129, MetaCyc_GJFC_166_MONOMER, SSUSC84_0463, SSUSC84_1478, MetaCyc_GJFC_1549_MONOMER, SSUSC84_0182, SSUSC84_0633, MetaCyc_GJFC_219_MONOMER, MetaCyc_GJFC_695_MONOMER, SSUSC84_1622, SSUSC84_1623, SSUSC84_1624, SSUSC84_1626, SSUSC84_1550, SSUSC84_1951, MetaCyc_GJFC_552_MONOMER, MetaCyc_GJFC_658_MONOMER

Subsystem: Pyruvate metabolism